Biosynthesis of amino acids - Nocardia terpenica
KEGG pathway ntp01230
Organism: Nocardia terpenica (Prokaryotes > Bacteria > Actinomycetota > Nocardia)
Derived from the reference map by orthology, which does not show that the pathway is active here.
Class: Pathway map

Valine/isoleucine biosynthesis, pyruvate => valine / 2-oxobutanoate => isoleucine (module M00019, complete in this genome)
(1) Pyruvate => (S)-2-Acetolactate. (S)-2-Acetolactate + CO2 <=> 2 Pyruvate (R00226, EC 2.2.1.6). Catalysed by acetolactate synthase I/II/III large subunit: CRH09_05290, CRH09_28505, CRH09_38700; acetolactate synthase I/III small subunit: CRH09_28500.
(2) (S)-2-Acetolactate <=> 3-Hydroxy-3-methyl-2-oxobutanoic acid (R05071, EC 1.1.1.86). Catalysed by ketol-acid reductoisomerase: CRH09_28495.
(3) 3-Hydroxy-3-methyl-2-oxobutanoic acid => (R)-2,3-Dihydroxy-3-methylbutanoate. (R)-2,3-Dihydroxy-3-methylbutanoate + NADP+ <=> 3-Hydroxy-3-methyl-2-oxobutanoic acid + NADPH + H+ (R04440, EC 1.1.1.86). Catalysed by ketol-acid reductoisomerase: CRH09_28495.
- Alternative to steps 2-3: (S)-2-Acetolactate => (R)-2,3-Dihydroxy-3-methylbutanoate. (R)-2,3-Dihydroxy-3-methylbutanoate + NADP+ <=> (S)-2-Acetolactate + NADPH + H+ (R04439, EC 1.1.1.86). Catalysed by ketol-acid reductoisomerase: CRH09_28495.
(4) (R)-2,3-Dihydroxy-3-methylbutanoate => 3-Methyl-2-oxobutanoic acid. (R)-2,3-Dihydroxy-3-methylbutanoate <=> 3-Methyl-2-oxobutanoic acid + H2O (R04441, EC 4.2.1.9). Catalysed by dihydroxy-acid dehydratase: CRH09_28515.
(5) 3-Methyl-2-oxobutanoic acid <=> L-Valine. L-Valine + 2-Oxoglutarate <=> 3-Methyl-2-oxobutanoic acid + L-Glutamate (R01214, EC 2.6.1.42). Catalysed by branched-chain amino acid aminotransferase: CRH09_12320.
(6) New starting compound: 2-Oxobutanoate => (S)-2-Aceto-2-hydroxybutanoate. Pyruvate + 2-Oxobutanoate <=> (S)-2-Aceto-2-hydroxybutanoate + CO2 (R08648, EC 2.2.1.6). Catalysed by acetolactate synthase I/II/III large subunit: CRH09_05290, CRH09_28505, CRH09_38700; acetolactate synthase I/III small subunit: CRH09_28500.
(7) (S)-2-Aceto-2-hydroxybutanoate <=> (R)-3-Hydroxy-3-methyl-2-oxopentanoate (R05069, EC 1.1.1.86). Catalysed by ketol-acid reductoisomerase: CRH09_28495.
(8) (R)-3-Hydroxy-3-methyl-2-oxopentanoate => (R)-2,3-Dihydroxy-3-methylpentanoate. (R)-2,3-Dihydroxy-3-methylpentanoate + NADP+ <=> (R)-3-Hydroxy-3-methyl-2-oxopentanoate + NADPH + H+ (R05068, EC 1.1.1.86). Catalysed by ketol-acid reductoisomerase: CRH09_28495.
(9) (R)-2,3-Dihydroxy-3-methylpentanoate => (S)-3-Methyl-2-oxopentanoic acid. (R)-2,3-Dihydroxy-3-methylpentanoate <=> (S)-3-Methyl-2-oxopentanoic acid + H2O (R05070, EC 4.2.1.9). Catalysed by dihydroxy-acid dehydratase: CRH09_28515.
(10) (S)-3-Methyl-2-oxopentanoic acid <=> L-Isoleucine. L-Isoleucine + 2-Oxoglutarate <=> (S)-3-Methyl-2-oxopentanoic acid + L-Glutamate (R02199, EC 2.6.1.42). Catalysed by branched-chain amino acid aminotransferase: CRH09_12320.

Lysine biosynthesis, succinyl-DAP pathway, aspartate => lysine (module M00016, complete in this genome)
(1) L-Aspartate => 4-Phospho-L-aspartate. ATP + L-Aspartate <=> ADP + 4-Phospho-L-aspartate (R00480, EC 2.7.2.4). Catalysed by aspartate kinase: CRH09_02345.
(2) 4-Phospho-L-aspartate => L-Aspartate 4-semialdehyde. L-Aspartate 4-semialdehyde + Orthophosphate + NADP+ <=> 4-Phospho-L-aspartate + NADPH + H+ (R02291, EC 1.2.1.11). Catalysed by aspartate-semialdehyde dehydrogenase: CRH09_02350.
(3) L-Aspartate 4-semialdehyde => (2S,4S)-4-Hydroxy-2,3,4,5-tetrahydrodipicolinate. L-Aspartate 4-semialdehyde + Pyruvate <=> (2S,4S)-4-Hydroxy-2,3,4,5-tetrahydrodipicolinate + H2O (R10147, EC 4.3.3.7). Catalysed by 4-hydroxy-tetrahydrodipicolinate synthase: CRH09_20345, dapA (CRH09_25395), dapA (CRH09_36835).
(4) (2S,4S)-4-Hydroxy-2,3,4,5-tetrahydrodipicolinate => 2,3,4,5-Tetrahydrodipicolinate. 2,3,4,5-Tetrahydrodipicolinate + NAD+ + H2O <=> (2S,4S)-4-Hydroxy-2,3,4,5-tetrahydrodipicolinate + NADH + H+ (R04198, EC 1.17.1.8). Catalysed by 4-hydroxy-tetrahydrodipicolinate reductase: CRH09_25465. Alternatively: 2,3,4,5-Tetrahydrodipicolinate + NADP+ + H2O <=> (2S,4S)-4-Hydroxy-2,3,4,5-tetrahydrodipicolinate + NADPH + H+ (R04199, EC 1.17.1.8). Catalysed by 4-hydroxy-tetrahydrodipicolinate reductase: CRH09_25465.
(5) 2,3,4,5-Tetrahydrodipicolinate => N-Succinyl-2-L-amino-6-oxoheptanedioate. Succinyl-CoA + 2,3,4,5-Tetrahydrodipicolinate + H2O <=> CoA + N-Succinyl-2-L-amino-6-oxoheptanedioate (R04365, EC 2.3.1.117). Catalysed by 2,3,4,5-tetrahydropyridine-2,6-dicarboxylate N-succinyltransferase: dapD (CRH09_33455).
(6) N-Succinyl-2-L-amino-6-oxoheptanedioate => N-Succinyl-LL-2,6-diaminoheptanedioate. N-Succinyl-LL-2,6-diaminoheptanedioate + 2-Oxoglutarate <=> N-Succinyl-2-L-amino-6-oxoheptanedioate + L-Glutamate (R04475, EC 2.6.1.17). Catalysed by acetylornithine/N-succinyldiaminopimelate aminotransferase: CRH09_13630; N-succinyldiaminopimelate aminotransferase: CRH09_04035.
(7) N-Succinyl-LL-2,6-diaminoheptanedioate => LL-2,6-Diaminoheptanedioate. N-Succinyl-LL-2,6-diaminoheptanedioate + H2O <=> Succinate + LL-2,6-Diaminoheptanedioate (R02734, EC 3.5.1.18). Catalysed by succinyl-diaminopimelate desuccinylase: CRH09_33450.
(8) LL-2,6-Diaminoheptanedioate <=> meso-2,6-Diaminoheptanedioate (R02735, EC 5.1.1.7). Catalysed by diaminopimelate epimerase: CRH09_25170.
(9) meso-2,6-Diaminoheptanedioate => L-Lysine. meso-2,6-Diaminoheptanedioate <=> L-Lysine + CO2 (R00451, EC 4.1.1.20). Catalysed by diaminopimelate decarboxylase: lysA (CRH09_07010), lysA (CRH09_09175), CRH09_20990, CRH09_34600.

Histidine biosynthesis, PRPP => histidine (module M00026, complete in this genome)
(1) 5-Phospho-alpha-D-ribose 1-diphosphate => 1-(5-Phospho-D-ribosyl)-ATP. 1-(5-Phospho-D-ribosyl)-ATP + Diphosphate <=> ATP + 5-Phospho-alpha-D-ribose 1-diphosphate (R01071, EC 2.4.2.17). Catalysed by ATP phosphoribosyltransferase: CRH09_17090.
(2) 1-(5-Phospho-D-ribosyl)-ATP => Phosphoribosyl-AMP. 1-(5-Phospho-D-ribosyl)-ATP + H2O <=> Phosphoribosyl-AMP + Diphosphate (R04035, EC 3.6.1.31). Catalysed by phosphoribosyl-ATP pyrophosphohydrolase: CRH09_17085.
(3) Phosphoribosyl-AMP => 5-(5-Phospho-D-ribosylaminoformimino)-1-(5-phosphoribosyl)-imidazole-4-carboxamide. Phosphoribosyl-AMP + H2O <=> 5-(5-Phospho-D-ribosylaminoformimino)-1-(5-phosphoribosyl)-imidazole-4-carboxamide (R04037, EC 3.5.4.19). Catalysed by phosphoribosyl-AMP cyclohydrolase: CRH09_13200.
(4) 5-(5-Phospho-D-ribosylaminoformimino)-1-(5-phosphoribosyl)-imidazole-4-carboxamide <=> N-(5'-Phospho-D-1'-ribulosylformimino)-5-amino-1-(5''-phospho-D-ribosyl)-4-imidazolecarboxamide (R04640, EC 5.3.1.16). Catalysed by phosphoribosyl isomerase A: CRH09_13185.
(5) N-(5'-Phospho-D-1'-ribulosylformimino)-5-amino-1-(5''-phospho-D-ribosyl)-4-imidazolecarboxamide => D-erythro-1-(Imidazol-4-yl)glycerol 3-phosphate. N-(5'-Phospho-D-1'-ribulosylformimino)-5-amino-1-(5''-phospho-D-ribosyl)-4-imidazolecarboxamide + L-Glutamine <=> D-erythro-1-(Imidazol-4-yl)glycerol 3-phosphate + 1-(5'-Phosphoribosyl)-5-amino-4-imidazolecarboxamide + L-Glutamate (R04558, EC 4.3.2.10). Catalysed by imidazole glycerol-phosphate synthase subunit HisF: CRH09_13195; imidazole glycerol-phosphate synthase subunit HisH: CRH09_13180.
(6) D-erythro-1-(Imidazol-4-yl)glycerol 3-phosphate => 3-(Imidazol-4-yl)-2-oxopropyl phosphate. D-erythro-1-(Imidazol-4-yl)glycerol 3-phosphate <=> 3-(Imidazol-4-yl)-2-oxopropyl phosphate + H2O (R03457, EC 4.2.1.19). Catalysed by imidazoleglycerol-phosphate dehydratase: CRH09_13175.
(7) 3-(Imidazol-4-yl)-2-oxopropyl phosphate => L-Histidinol phosphate. L-Histidinol phosphate + 2-Oxoglutarate <=> 3-(Imidazol-4-yl)-2-oxopropyl phosphate + L-Glutamate (R03243, EC 2.6.1.9). Catalysed by histidinol-phosphate aminotransferase: hisC (CRH09_01045), CRH09_12085, CRH09_13170, CRH09_14115, CRH09_38685.
(8) L-Histidinol phosphate => L-Histidinol. L-Histidinol phosphate + H2O <=> L-Histidinol + Orthophosphate (R03013, EC 3.1.3.15). Catalysed by histidinol-phosphatase: CRH09_23365, hisN (CRH09_31645).
(9) L-Histidinol => L-Histidinal. L-Histidinol + NAD+ <=> L-Histidinal + NADH + H+ (R03012, EC 1.1.1.23). Catalysed by histidinol dehydrogenase: hisD (CRH09_13165).
(10) L-Histidinal => L-Histidine. L-Histidinal + H2O + NAD+ <=> L-Histidine + NADH + H+ (R01163, EC 1.1.1.23). Catalysed by histidinol dehydrogenase: hisD.

Glycolysis, core module involving three-carbon compounds (module M00002, complete in this genome)
(1) Glycerone phosphate <=> D-Glyceraldehyde 3-phosphate. D-Glyceraldehyde 3-phosphate <=> Glycerone phosphate (R01015, EC 5.3.1.1). Catalysed by triosephosphate isomerase (TIM): CRH09_14740, CRH09_22210.
(2) D-Glyceraldehyde 3-phosphate <=> 3-Phospho-D-glyceroyl phosphate. D-Glyceraldehyde 3-phosphate + Orthophosphate + NAD+ <=> 3-Phospho-D-glyceroyl phosphate + NADH + H+ (R01061, EC 1.2.1.12). Catalysed by glyceraldehyde 3-phosphate dehydrogenase (phosphorylating): gap (CRH09_22220).
(3) 3-Phospho-D-glyceroyl phosphate <=> 3-Phospho-D-glycerate. ATP + 3-Phospho-D-glycerate <=> ADP + 3-Phospho-D-glyceroyl phosphate (R01512, EC 2.7.2.3). Catalysed by phosphoglycerate kinase: pgk (CRH09_22215).
(4) 3-Phospho-D-glycerate <=> 2-Phospho-D-glycerate. 2-Phospho-D-glycerate <=> 3-Phospho-D-glycerate (R01518, EC 5.4.2.11). Catalysed by 2,3-bisphosphoglycerate-dependent phosphoglycerate mutase: gpmA (CRH09_37040).
(5) 2-Phospho-D-glycerate <=> Phosphoenolpyruvate. 2-Phospho-D-glycerate <=> Phosphoenolpyruvate + H2O (R00658, EC 4.2.1.11). Catalysed by enolase 1/2/3: CRH09_34560.
(6) Phosphoenolpyruvate => Pyruvate. ATP + Pyruvate <=> ADP + Phosphoenolpyruvate (R00200, EC 2.7.1.40). Catalysed by pyruvate kinase: pyk (CRH09_13270).

Threonine biosynthesis, aspartate => homoserine => threonine (module M00018, complete in this genome)
(1) L-Aspartate => 4-Phospho-L-aspartate. Reaction R00480 (CRH09_02345), as in step 1 of module M00016.
(2) 4-Phospho-L-aspartate => L-Aspartate 4-semialdehyde. Reaction R02291 (CRH09_02350), as in step 2 of module M00016.
(3) L-Aspartate 4-semialdehyde => L-Homoserine. L-Homoserine + NAD+ <=> L-Aspartate 4-semialdehyde + NADH + H+ (R01773, EC 1.1.1.3). Catalysed by homoserine dehydrogenase: CRH09_07015. Alternatively: L-Homoserine + NADP+ <=> L-Aspartate 4-semialdehyde + NADPH + H+ (R01775, EC 1.1.1.3). Catalysed by homoserine dehydrogenase: CRH09_07015.
(4) L-Homoserine => O-Phospho-L-homoserine. ATP + L-Homoserine <=> ADP + O-Phospho-L-homoserine (R01771, EC 2.7.1.39). Catalysed by homoserine kinase: CRH09_07025.
(5) O-Phospho-L-homoserine => L-Threonine. O-Phospho-L-homoserine + H2O <=> L-Threonine + Orthophosphate (R01466, EC 4.2.3.1). Catalysed by threonine synthase: CRH09_07020, CRH09_10690.

Ornithine biosynthesis, glutamate => ornithine (module M00028, complete in this genome)
(1) L-Glutamate => N-Acetyl-L-glutamate. Acetyl-CoA + L-Glutamate <=> CoA + N-Acetyl-L-glutamate (R00259, EC 2.3.1.1). Catalysed by amino-acid N-acetyltransferase: CRH09_25345; glutamate N-acetyltransferase / amino-acid N-acetyltransferase: CRH09_13620; N-acetylglutamate synthase: CRH09_37605.
(2) N-Acetyl-L-glutamate => N-Acetyl-L-glutamate 5-phosphate. ATP + N-Acetyl-L-glutamate <=> ADP + N-Acetyl-L-glutamate 5-phosphate (R02649, EC 2.7.2.8). Catalysed by acetylglutamate kinase: argB (CRH09_13625).
(3) N-Acetyl-L-glutamate 5-phosphate => N-Acetyl-L-glutamate 5-semialdehyde. N-Acetyl-L-glutamate 5-semialdehyde + Orthophosphate + NADP+ <=> N-Acetyl-L-glutamate 5-phosphate + NADPH + H+ (R03443, EC 1.2.1.38). Catalysed by N-acetyl-gamma-glutamyl-phosphate reductase: CRH09_13615.
(4) N-Acetyl-L-glutamate 5-semialdehyde => N-Acetylornithine. N-Acetylornithine + 2-Oxoglutarate <=> N-Acetyl-L-glutamate 5-semialdehyde + L-Glutamate (R02283, EC 2.6.1.11). Catalysed by acetylornithine/N-succinyldiaminopimelate aminotransferase: CRH09_13630.
(5) N-Acetylornithine => L-Ornithine. N-Acetylornithine + L-Glutamate <=> L-Ornithine + N-Acetyl-L-glutamate (R02282, EC 2.3.1.35). Catalysed by glutamate N-acetyltransferase / amino-acid N-acetyltransferase: CRH09_13620.

Pentose phosphate pathway, non-oxidative phase, fructose-6P => ribose-5P (module M00007, complete in this genome)
(1) D-Fructose 6-phosphate + D-Glyceraldehyde 3-phosphate <=> D-Erythrose 4-phosphate + D-Xylulose 5-phosphate (R01067, EC 2.2.1.1). Catalysed by transketolase: CRH09_22125.
(2) D-Erythrose 4-phosphate + D-Fructose 6-phosphate <=> Sedoheptulose 7-phosphate + D-Glyceraldehyde 3-phosphate. Sedoheptulose 7-phosphate + D-Glyceraldehyde 3-phosphate <=> D-Erythrose 4-phosphate + D-Fructose 6-phosphate (R08575, EC 2.2.1.2). Catalysed by transaldolase: tal (CRH09_22130).
(3) Sedoheptulose 7-phosphate + D-Glyceraldehyde 3-phosphate <=> D-Ribose 5-phosphate + D-Xylulose 5-phosphate (R01641, EC 2.2.1.1). Catalysed by transketolase: CRH09_22125.
(4) D-Xylulose 5-phosphate <=> D-Ribulose 5-phosphate. D-Ribulose 5-phosphate <=> D-Xylulose 5-phosphate (R01529, EC 5.1.3.1). Catalysed by ribulose-phosphate 3-epimerase: rpe (CRH09_22345).
(5) D-Ribulose 5-phosphate <=> D-Ribose 5-phosphate. D-Ribose 5-phosphate <=> D-Ribulose 5-phosphate (R01056, EC 5.3.1.6). Catalysed by ribose 5-phosphate isomerase B: CRH09_09855, CRH09_14750, CRH09_28030.

Serine biosynthesis, glycerate-3P => serine (module M00020, complete in this genome)
(1) 3-Phospho-D-glycerate <=> 3-Phosphonooxypyruvate. 3-Phospho-D-glycerate + NAD+ <=> 3-Phosphonooxypyruvate + NADH + H+ (R01513, EC 1.1.1.95). Catalysed by D-3-phosphoglycerate dehydrogenase / 2-oxoglutarate reductase: CRH09_19440, CRH09_28385.
(2) 3-Phosphonooxypyruvate <=> O-Phospho-L-serine. O-Phospho-L-serine + 2-Oxoglutarate <=> 3-Phosphonooxypyruvate + L-Glutamate (R04173, EC 2.6.1.52). Catalysed by phosphoserine aminotransferase: CRH09_04210.
(3) O-Phospho-L-serine => L-Serine. O-Phospho-L-serine + H2O <=> L-Serine + Orthophosphate (R00582, EC 3.1.3.3). Catalysed by phosphoserine phosphatase: serB (CRH09_28855).

Citrate cycle, first carbon oxidation, oxaloacetate => 2-oxoglutarate (module M00010, complete in this genome)
(1) Oxaloacetate + Acetyl-CoA => Citrate. Citrate + CoA <=> Acetyl-CoA + H2O + Oxaloacetate (R00351, EC 2.3.3.1, 2.3.3.5). Catalysed by citrate synthase: CRH09_04185, CRH09_04195, CRH09_18720, CRH09_18725, CRH09_34530.
(2) Citrate => Isocitrate. Citrate <=> cis-Aconitate + H2O (R01325, EC 4.2.1.3). Catalysed by aconitate hydratase: acnA (CRH09_21645). Then: Isocitrate <=> cis-Aconitate + H2O (R01900, EC 4.2.1.3). Catalysed by aconitate hydratase: acnA. Alternatively: Citrate <=> Isocitrate (R01324, EC 4.2.1.3). Catalysed by aconitate hydratase: acnA.
(3) Isocitrate => 2-Oxoglutarate. Isocitrate + NADP+ <=> Oxalosuccinate + NADPH + H+ (R01899, EC 1.1.1.42). Catalysed by isocitrate dehydrogenase: CRH09_06125. Then: Oxalosuccinate <=> 2-Oxoglutarate + CO2 (R00268, EC 1.1.1.42). Catalysed by isocitrate dehydrogenase: CRH09_06125. Alternatively: Isocitrate + NADP+ <=> 2-Oxoglutarate + CO2 + NADPH + H+ (R00267, EC 1.1.1.42). Catalysed by isocitrate dehydrogenase: CRH09_06125.

Proline biosynthesis, glutamate => proline (module M00015, complete in this genome)
(1) L-Glutamate => L-Glutamyl 5-phosphate. ATP + L-Glutamate <=> ADP + L-Glutamyl 5-phosphate (R00239, EC 2.7.2.11). Catalysed by glutamate 5-kinase: CRH09_10110.
(2) L-Glutamyl 5-phosphate => L-Glutamate 5-semialdehyde. L-Glutamate 5-semialdehyde + Orthophosphate + NADP+ <=> L-Glutamyl 5-phosphate + NADPH + H+ (R03313, EC 1.2.1.41). Catalysed by glutamate-5-semialdehyde dehydrogenase: CRH09_10410.
(3) L-Glutamate 5-semialdehyde => (S)-1-Pyrroline-5-carboxylate. L-Glutamate 5-semialdehyde <=> (S)-1-Pyrroline-5-carboxylate + H2O (R03314). Non-enzymatic.
(4) (S)-1-Pyrroline-5-carboxylate => L-Proline. L-Proline + NADP+ <=> (S)-1-Pyrroline-5-carboxylate + NADPH + H+ (R01251, EC 1.5.1.2). Catalysed by pyrroline-5-carboxylate reductase: CRH09_36985.

Arginine biosynthesis, ornithine => arginine (module M00844, complete in this genome)
(1) Carbamoyl phosphate + L-Ornithine => L-Citrulline. Carbamoyl phosphate + L-Ornithine <=> Orthophosphate + L-Citrulline (R01398, EC 2.1.3.3). Catalysed by ornithine carbamoyltransferase: argF (CRH09_13635), CRH09_29930.
(2) L-Citrulline + L-Aspartate => N-(L-Arginino)succinate. ATP + L-Citrulline + L-Aspartate <=> AMP + Diphosphate + N-(L-Arginino)succinate (R01954, EC 6.3.4.5). Catalysed by argininosuccinate synthase: CRH09_13745.
(3) N-(L-Arginino)succinate => L-Arginine + Fumarate. N-(L-Arginino)succinate <=> Fumarate + L-Arginine (R01086, EC 4.3.2.1). Catalysed by argininosuccinate lyase: argH (CRH09_13755).

Methionine biosynthesis, aspartate => homoserine => methionine (module M00017, partly present)
(1) L-Aspartate => 4-Phospho-L-aspartate. Reaction R00480 (CRH09_02345), as in step 1 of module M00016.
(2) 4-Phospho-L-aspartate => L-Aspartate 4-semialdehyde. Reaction R02291 (CRH09_02350), as in step 2 of module M00016.
(3) L-Aspartate 4-semialdehyde => L-Homoserine. Reaction R01773 (CRH09_07015), as in step 3 of module M00018. Alternatively: Reaction R01775 (CRH09_07015), as in step 3 of module M00018.
(4) L-Homoserine => O-Succinyl-L-homoserine. Succinyl-CoA + L-Homoserine <=> CoA + O-Succinyl-L-homoserine (R01777, EC 2.3.1.46). Catalysed by homoserine O-acetyltransferase/O-succinyltransferase: CRH09_06115, CRH09_29965.
(5) O-Succinyl-L-homoserine => L-Cystathionine. O-Succinyl-L-homoserine + L-Cysteine <=> L-Cystathionine + Succinate (R03260, EC 2.5.1.48). Catalysed by cystathionine gamma-synthase: CRH09_34180.
(6) From the product of step 3: L-Homoserine => O-Phospho-L-homoserine. Reaction R01771 (CRH09_07025), as in step 4 of module M00018.
(7) O-Phospho-L-homoserine => L-Cystathionine. Reaction R13363. No gene is listed for this step.
(8) L-Cystathionine => L-Homocysteine. Reaction R01286. No gene is listed for this step.
(9) L-Homocysteine => L-Methionine. 5-Methyltetrahydrofolate + L-Homocysteine <=> Tetrahydrofolate + L-Methionine (R00946, EC 2.1.1.13). Catalysed by 5-methyltetrahydrofolate--homocysteine methyltransferase: metH (CRH09_17055). Alternatively: 5-Methyltetrahydropteroyltri-L-glutamate + L-Homocysteine <=> Tetrahydropteroyltri-L-glutamate + L-Methionine (R04405, EC 2.1.1.14). Catalysed by 5-methyltetrahydropteroyltriglutamate--homocysteine methyltransferase: CRH09_28245, CRH09_37240.

Tryptophan biosynthesis, chorismate => tryptophan (module M00023, partly present)
(1) Chorismate => Anthranilate. Chorismate + Ammonia <=> Anthranilate + Pyruvate + H2O (R00985, EC 4.1.3.27). Catalysed by anthranilate synthase component I: CRH09_13225. Alternatively: Chorismate + L-Glutamine <=> Anthranilate + Pyruvate + L-Glutamate (R00986, EC 4.1.3.27). Catalysed by anthranilate synthase component I: CRH09_13225.
(2) Anthranilate => N-(5-Phospho-D-ribosyl)anthranilate. N-(5-Phospho-D-ribosyl)anthranilate + Diphosphate <=> Anthranilate + 5-Phospho-alpha-D-ribose 1-diphosphate (R01073, EC 2.4.2.18). Catalysed by anthranilate phosphoribosyltransferase: trpD (CRH09_12450).
(3) N-(5-Phospho-D-ribosyl)anthranilate <=> 1-(2-Carboxyphenylamino)-1-deoxy-D-ribulose 5-phosphate (R03509, EC 5.3.1.24). Catalysed by phosphoribosylanthranilate isomerase: CRH09_14365; phosphoribosyl isomerase A: CRH09_13185.
(4) 1-(2-Carboxyphenylamino)-1-deoxy-D-ribulose 5-phosphate => Indoleglycerol phosphate. 1-(2-Carboxyphenylamino)-1-deoxy-D-ribulose 5-phosphate <=> Indoleglycerol phosphate + CO2 + H2O (R03508, EC 4.1.1.48). Catalysed by indole-3-glycerol phosphate synthase: CRH09_13235.
(5) Indoleglycerol phosphate => L-Tryptophan. L-Serine + Indoleglycerol phosphate <=> L-Tryptophan + D-Glyceraldehyde 3-phosphate + H2O (R02722, EC 4.2.1.20). Catalysed by tryptophan synthase alpha chain: CRH09_13245; tryptophan synthase beta chain: trpB (CRH09_13240).

Shikimate pathway, phosphoenolpyruvate + erythrose-4P => chorismate (module M00022, partly present)
(1) Phosphoenolpyruvate + D-Erythrose 4-phosphate => 2-Dehydro-3-deoxy-D-arabino-heptonate 7-phosphate. Phosphoenolpyruvate + D-Erythrose 4-phosphate + H2O <=> 2-Dehydro-3-deoxy-D-arabino-heptonate 7-phosphate + Orthophosphate (R01826, EC 2.5.1.54). Catalysed by 3-deoxy-7-phosphoheptulonate synthase: CRH09_04025, CRH09_09660, CRH09_12560; 3-deoxy-7-phosphoheptulonate synthase: CRH09_09120.
(2) 2-Dehydro-3-deoxy-D-arabino-heptonate 7-phosphate => 3-Dehydroquinate. 2-Dehydro-3-deoxy-D-arabino-heptonate 7-phosphate <=> 3-Dehydroquinate + Orthophosphate (R03083, EC 4.2.3.4). Catalysed by 3-dehydroquinate synthase: CRH09_22575.
(3) 3-Dehydroquinate => 3-Dehydroshikimate. 3-Dehydroquinate <=> 3-Dehydroshikimate + H2O (R03084, EC 4.2.1.10). Catalysed by 3-dehydroquinate dehydratase II: aroQ (CRH09_38620).
(4) 3-Dehydroshikimate => Shikimate. Reaction R02413. No gene is listed for this step.
(5) Shikimate => Shikimate 3-phosphate. Reaction R02412. No gene is listed for this step.
(6) Shikimate 3-phosphate => 5-O-(1-Carboxyvinyl)-3-phosphoshikimate. Phosphoenolpyruvate + Shikimate 3-phosphate <=> Orthophosphate + 5-O-(1-Carboxyvinyl)-3-phosphoshikimate (R03460, EC 2.5.1.19). Catalysed by 3-phosphoshikimate 1-carboxyvinyltransferase: aroA (CRH09_32460).
(7) 5-O-(1-Carboxyvinyl)-3-phosphoshikimate => Chorismate. 5-O-(1-Carboxyvinyl)-3-phosphoshikimate <=> Chorismate + Orthophosphate (R01714, EC 4.2.3.5). Catalysed by chorismate synthase: CRH09_22565.

Phenylalanine biosynthesis, chorismate => phenylpyruvate => phenylalanine (module M00024, partly present)
(1) Chorismate <=> Prephenate (R01715, EC 5.4.99.5). Catalysed by chorismate mutase: CRH09_00315, CRH09_35265, CRH09_35630.
(2) Prephenate => Phenylpyruvate. Prephenate <=> Phenylpyruvate + H2O + CO2 (R01373, EC 4.2.1.51, 4.2.1.91). Catalysed by cyclohexadienyl dehydratase: CRH09_22090; prephenate dehydratase: CRH09_00600.
(3) Phenylpyruvate => L-Phenylalanine. L-Phenylalanine + 2-Oxoglutarate <=> Phenylpyruvate + L-Glutamate (R00694, EC 2.6.1.9). Catalysed by histidinol-phosphate aminotransferase: hisC, CRH09_12085, CRH09_13170, CRH09_14115, CRH09_38685.

Tyrosine biosynthesis, chorismate => HPP => tyrosine (module M00025, partly present)
(1) Chorismate => Prephenate. Reaction R01715 (CRH09_00315, CRH09_35265, CRH09_35630), as in step 1 of module M00024.
(2) Prephenate => 3-(4-Hydroxyphenyl)pyruvate. Prephenate + NAD+ <=> 3-(4-Hydroxyphenyl)pyruvate + CO2 + NADH + H+ (R01728, EC 1.3.1.12). Catalysed by prephenate dehydrogenase: CRH09_01125, CRH09_30970.
(3) 3-(4-Hydroxyphenyl)pyruvate => L-Tyrosine. L-Tyrosine + 2-Oxoglutarate <=> 3-(4-Hydroxyphenyl)pyruvate + L-Glutamate (R00734, EC 2.6.1.9). Catalysed by histidinol-phosphate aminotransferase: hisC, CRH09_12085, CRH09_13170, CRH09_14115, CRH09_38685.

Isoleucine biosynthesis, pyruvate => 2-oxobutanoate (module M00535, partly present)
(1) Pyruvate => (R)-2-Methylmalate. Reaction R07399. No gene is listed for this step.
(2) (R)-2-Methylmalate => 2-Methylmaleate. (R)-2-Methylmalate <=> 2-Methylmaleate + H2O (R03896, EC 4.2.1.35). Catalysed by 3-isopropylmalate/(R)-2-methylmalate dehydratase large subunit: leuC (CRH09_28335); 3-isopropylmalate/(R)-2-methylmalate dehydratase small subunit: leuD (CRH09_28330).
(3) 2-Methylmaleate => D-erythro-3-Methylmalate. 2-Methylmaleate + H2O <=> D-erythro-3-Methylmalate (R03898, EC 4.2.1.35). Catalysed by 3-isopropylmalate/(R)-2-methylmalate dehydratase large subunit: leuC; 3-isopropylmalate/(R)-2-methylmalate dehydratase small subunit: leuD.
(4) D-erythro-3-Methylmalate => 2-Oxobutanoate. 2-Oxobutanoate + CO2 + NADH + H+ <=> D-erythro-3-Methylmalate + NAD+ (R00994, EC 1.1.1.85). Catalysed by 3-isopropylmalate dehydrogenase: CRH09_13365, CRH09_28380.

Formaldehyde assimilation, ribulose monophosphate pathway (module M00345, partly present)
(1) D-Ribulose 5-phosphate + Formaldehyde <=> D-arabino-Hex-3-ulose 6-phosphate. Reaction R05338. No gene is listed for this step.
(2) D-arabino-Hex-3-ulose 6-phosphate <=> D-Fructose 6-phosphate. Reaction R05339. No gene is listed for this step.
(3) D-Fructose 6-phosphate <=> D-Fructose 1,6-bisphosphate. ATP + D-Fructose 6-phosphate <=> ADP + D-Fructose 1,6-bisphosphate (R00756, EC 2.7.1.11). Catalysed by ATP-dependent phosphofructokinase / diphosphate-dependent phosphofructokinase: CRH09_28585.
(4) D-Fructose 1,6-bisphosphate <=> D-Glyceraldehyde 3-phosphate. D-Fructose 1,6-bisphosphate <=> Glycerone phosphate + D-Glyceraldehyde 3-phosphate (R01068, EC 4.1.2.13). Catalysed by fructose-bisphosphate aldolase, class II: CRH09_37320, CRH09_37920.

Further reactions
- L-Threonine => 2-Oxobutanoate. L-Threonine <=> 2-Oxobutanoate + Ammonia (R00996, EC 4.3.1.19). Catalysed by threonine dehydratase: CRH09_07395, CRH09_09715, CRH09_12925, CRH09_13780.
- L-Methionine => S-Adenosyl-L-methionine. Orthophosphate + Diphosphate + S-Adenosyl-L-methionine <=> ATP + L-Methionine + H2O (R00177, EC 2.5.1.6). Catalysed by S-adenosylmethionine synthetase: CRH09_22435.
- L-Arogenate => L-Phenylalanine. L-Arogenate <=> L-Phenylalanine + H2O + CO2 (R00691, EC 4.2.1.51, 4.2.1.91). Catalysed by cyclohexadienyl dehydratase: CRH09_22090; prephenate dehydratase: CRH09_00600.
- O-Acetyl-L-serine + Hydrogen sulfide => L-Cysteine. O-Acetyl-L-serine + Hydrogen sulfide <=> L-Cysteine + Acetate (R00897, EC 2.5.1.47). Catalysed by cysteine synthase: CRH09_02250, CRH09_04785.
- L-Serine + L-Homocysteine => L-Cystathionine. L-Serine + L-Homocysteine <=> L-Cystathionine + H2O (R01290, EC 4.2.1.22). Catalysed by cystathionine beta-synthase: CRH09_34210, CRH09_34605.
- D-Ribose 5-phosphate => 5-Phospho-alpha-D-ribose 1-diphosphate. ATP + D-Ribose 5-phosphate <=> AMP + 5-Phospho-alpha-D-ribose 1-diphosphate (R01049, EC 2.7.6.1). Catalysed by ribose-phosphate pyrophosphokinase: CRH09_34680, CRH09_36155.
- L-Aspartate 4-semialdehyde => L-2,4-Diaminobutanoate. L-Glutamate + L-Aspartate 4-semialdehyde <=> 2-Oxoglutarate + L-2,4-Diaminobutanoate (R06977, EC 2.6.1.76). Catalysed by diaminobutyrate-2-oxoglutarate transaminase: ectB (CRH09_08820), CRH09_14440, ectB (CRH09_28090).
- Pyruvate => Oxaloacetate. ATP + Pyruvate + HCO3- <=> ADP + Orthophosphate + Oxaloacetate (R00344, EC 6.4.1.1). Catalysed by pyruvate carboxylase: CRH09_28235.
- 3-Methyl-2-oxobutanoic acid => alpha-Isopropylmalate. alpha-Isopropylmalate + CoA <=> Acetyl-CoA + 3-Methyl-2-oxobutanoic acid + H2O (R01213, EC 2.3.3.13). Catalysed by 2-isopropylmalate synthase: leuA (CRH09_02255).
- alpha-Isopropylmalate => (2R,3S)-3-Isopropylmalate. (2R,3S)-3-Isopropylmalate <=> alpha-Isopropylmalate (R10170, EC 4.2.1.33). Catalysed by 3-isopropylmalate/(R)-2-methylmalate dehydratase large subunit: leuC; 3-isopropylmalate/(R)-2-methylmalate dehydratase small subunit: leuD.
- (2R,3S)-3-Isopropylmalate => 4-Methyl-2-oxopentanoate. (2R,3S)-3-Isopropylmalate + NAD+ <=> 4-Methyl-2-oxopentanoate + CO2 + NADH + H+ (R10052, EC 1.1.1.85). Catalysed by 3-isopropylmalate dehydrogenase: CRH09_13365, CRH09_28380.
- L-Aspartate => L-Asparagine. ATP + L-Aspartate + L-Glutamine + H2O <=> AMP + Diphosphate + L-Asparagine + L-Glutamate (R00578, EC 6.3.5.4). Catalysed by asparagine synthase (glutamine-hydrolysing): asnB (CRH09_08795), asnB (CRH09_12375), CRH09_24040, CRH09_27295, asnB (CRH09_31005).
- L-Glutamate => L-Glutamine. ATP + L-Glutamate + Ammonia <=> ADP + Orthophosphate + L-Glutamine (R00253, EC 6.3.1.2). Catalysed by glutamine synthetase: CRH09_12160, glnA (CRH09_12255), glnA (CRH09_17265), CRH09_20405.
- L-Glutamine => L-Glutamate. 2 L-Glutamate + NADP+ <=> L-Glutamine + 2-Oxoglutarate + NADPH + H+ (R00114, EC 1.4.1.13). Catalysed by glutamate synthase (NADPH) large chain: CRH09_00320; glutamate synthase (NADPH) small chain: gltD (CRH09_00325).
- L-Threonine <=> Glycine. L-Threonine <=> Glycine + Acetaldehyde (R00751, EC 4.1.2.48). Catalysed by threonine aldolase: CRH09_31705.
- Glycine <=> L-Serine. 5,10-Methylenetetrahydrofolate + Glycine + H2O <=> Tetrahydrofolate + L-Serine (R00945, EC 2.1.2.1). Catalysed by glycine hydroxymethyltransferase: CRH09_34040.
- L-Serine => Pyruvate. L-Serine <=> Pyruvate + Ammonia (R00220, EC 4.3.1.17, 4.3.1.19). Catalysed by L-serine dehydratase: CRH09_17850; threonine dehydratase: CRH09_07395, CRH09_09715, CRH09_12925, CRH09_13780.
- 2-Oxoglutarate <=> L-Glutamate. L-Alanine + 2-Oxoglutarate <=> Pyruvate + L-Glutamate (R00258, EC 2.6.1.2). Catalysed by alanine-synthesizing transaminase: CRH09_38170.
- (S)-1-Pyrroline-5-carboxylate => L-Proline. L-Proline + NAD+ <=> (S)-1-Pyrroline-5-carboxylate + NADH + H+ (R01248, EC 1.5.1.2). Catalysed by pyrroline-5-carboxylate reductase: CRH09_36985.
- O-Phospho-L-serine => L-Cysteine. O-Phospho-L-serine + Hydrogen sulfide <=> L-Cysteine + Orthophosphate (R07274, EC 2.5.1.47). Catalysed by cysteine synthase: CRH09_02250, CRH09_04785.
- L-Phenylalanine => L-Tyrosine. Tetrahydrobiopterin + L-Phenylalanine + Oxygen <=> Dihydrobiopterin + L-Tyrosine + H2O (R01795, EC 1.14.16.1). Catalysed by phenylalanine-4-hydroxylase: CRH09_06320.
- L-Histidinol => L-Histidine. L-Histidinol + 2 NAD+ + H2O <=> L-Histidine + 2 NADH + 2 H+ (R01158, EC 1.1.1.23). Catalysed by histidinol dehydrogenase: hisD.
- L-Leucine <=> 4-Methyl-2-oxopentanoate. L-Leucine + 2-Oxoglutarate <=> 4-Methyl-2-oxopentanoate + L-Glutamate (R01090, EC 2.6.1.42). Catalysed by branched-chain amino acid aminotransferase: CRH09_12320.

Modules complete in this genome
- Valine/isoleucine biosynthesis, pyruvate => valine / 2-oxobutanoate => isoleucine (M00019)
- Serine biosynthesis, glycerate-3P => serine (M00020)
- Histidine biosynthesis, PRPP => histidine (M00026)
- Ornithine biosynthesis, glutamate => ornithine (M00028)
- Ectoine biosynthesis, aspartate => ectoine (M00033)
- Citrate cycle, first carbon oxidation, oxaloacetate => 2-oxoglutarate (M00010)
- Glycolysis, core module involving three-carbon compounds (M00002)
- PRPP biosynthesis, ribose-5P => PRPP (M00005)
- Pentose phosphate pathway, non-oxidative phase, fructose-6P => ribose-5P (M00007)
- Proline biosynthesis, glutamate => proline (M00015)
- Lysine biosynthesis, succinyl-DAP pathway, aspartate => lysine (M00016)
- Threonine biosynthesis, aspartate => homoserine => threonine (M00018)
- Isoleucine biosynthesis, threonine => 2-oxobutanoate => isoleucine (M00570)
- Leucine biosynthesis, 2-oxoisovalerate => 2-oxoisocaproate (M00432)
- Arginine biosynthesis, ornithine => arginine (M00844)
